MCF7_ecModel_deletions_AcCoA (SysBioChalmers/EnzymeConstrained_humanModels): Butanoate metabolism
Organism: Homo sapiens
8 reactions and 12 genes.

1. (No1) (HMR_1436No1)
   acetoacetate [cytosol] + ATP [cytosol] + CoA [cytosol] + 6.33714e-05 prot_Q86V21 [extracellular] → acetoacetyl-CoA [cytosol] + AMP [cytosol] + PPi [cytosol]
   Genes: AACS

2. (No1) (HMR_1434No1)
   acetoacetyl-CoA [cytosol] + CoA [cytosol] + 9.4162e-06 prot_Q9BWD1 [extracellular] → 2 acetyl-CoA [cytosol]
   Genes: ACAT2

3. (reversible) (No1) (HMR_1434_REVNo1)
   2 acetyl-CoA [cytosol] + 3.08642e-07 prot_Q9BWD1 [extracellular] → acetoacetyl-CoA [cytosol] + CoA [cytosol]
   Genes: ACAT2

4. (arm) (arm_HMR_3163)
   butyryl-CoA + FAD → pmet_HMR_3163  (mitochondria)
   Genes: ACAD10 or ACADM or ACADS or ACAD8 or ACAD9 or ACADSB

5. (arm) (arm_HMR_4461)
   (R)-3-hydroxybutanoate + NAD+ → pmet_HMR_4461  (mitochondria)
   Genes: BDH1 or BDH2

6. (arm) (arm_HMR_5351)
   2-hydroxybutyrate + NAD+ → pmet_HMR_5351  (cytosol)
   Genes: LDHB or UEVLD

7. (reversible) (arm) (arm_HMR_4461_REV)
   acetoacetate + H+ + NADH → pmet_HMR_4461_REV  (mitochondria)
   Genes: BDH1 or BDH2

8. (reversible) (arm) (arm_HMR_5351_REV)
   2-oxobutyrate + H+ + NADH → pmet_HMR_5351_REV  (cytosol)
   Genes: LDHB or UEVLD